Fatty acid metabolism - Gleimia europaea
KEGG pathway geu01212
Organism: Gleimia europaea (Prokaryotes > Bacteria > Actinomycetota > Gleimia)
Derived from the reference map by orthology, which does not show that the pathway is active here.
Class: Pathway map

[Reactions]
* Acetoacetyl-[acp] => (3R)-3-Hydroxybutanoyl-[acyl-carrier protein]. (3R)-3-Hydroxybutanoyl-[acyl-carrier protein] + NADP+ <=> Acetoacetyl-[acp] + NADPH + H+ (R04533, EC 1.1.1.100). Catalysed by 3-oxoacyl-[acyl-carrier protein] reductase: CJ185_001605.
* 3-Oxohexanoyl-[acp] => (3R)-3-Hydroxyhexanoyl-[acyl-carrier protein]. (3R)-3-Hydroxyhexanoyl-[acyl-carrier protein] + NADP+ <=> 3-Oxohexanoyl-[acp] + NADPH + H+ (R04953, EC 1.1.1.100). Catalysed by 3-oxoacyl-[acyl-carrier protein] reductase: CJ185_001605.
* 3-Oxooctanoyl-[acp] => (3R)-3-Hydroxyoctanoyl-[acyl-carrier protein]. (3R)-3-Hydroxyoctanoyl-[acyl-carrier protein] + NADP+ <=> 3-Oxooctanoyl-[acp] + NADPH + H+ (R04536, EC 1.1.1.100). Catalysed by 3-oxoacyl-[acyl-carrier protein] reductase: CJ185_001605.
* 3-Oxodecanoyl-[acp] => (3R)-3-Hydroxydecanoyl-[acyl-carrier protein]. (3R)-3-Hydroxydecanoyl-[acyl-carrier protein] + NADP+ <=> 3-Oxodecanoyl-[acp] + NADPH (R04534, EC 1.1.1.100). Catalysed by 3-oxoacyl-[acyl-carrier protein] reductase: CJ185_001605.
* 3-Oxododecanoyl-[acp] => (3R)-3-Hydroxydodecanoyl-[acyl-carrier protein]. (3R)-3-Hydroxydodecanoyl-[acyl-carrier protein] + NADP+ <=> 3-Oxododecanoyl-[acp] + NADPH + H+ (R04964, EC 1.1.1.100). Catalysed by 3-oxoacyl-[acyl-carrier protein] reductase: CJ185_001605.
* 3-Oxotetradecanoyl-[acp] => (3R)-3-Hydroxytetradecanoyl-[acyl-carrier protein]. (3R)-3-Hydroxytetradecanoyl-[acyl-carrier protein] + NADP+ <=> 3-Oxotetradecanoyl-[acp] + NADPH + H+ (R04566, EC 1.1.1.100). Catalysed by 3-oxoacyl-[acyl-carrier protein] reductase: CJ185_001605.
* 3-Oxohexadecanoyl-[acp] => (3R)-3-Hydroxypalmitoyl-[acyl-carrier protein]. (3R)-3-Hydroxypalmitoyl-[acyl-carrier protein] + NADP+ <=> 3-Oxohexadecanoyl-[acp] + NADPH + H+ (R04543, EC 1.1.1.100). Catalysed by 3-oxoacyl-[acyl-carrier protein] reductase: CJ185_001605.
* Hexadecanoic acid => Palmitoyl-CoA. ATP + Hexadecanoic acid + CoA <=> AMP + Palmitoyl-CoA + Diphosphate (R01280, EC 6.2.1.3). Catalysed by long-chain-fatty-acid---CoA ligase: CJ185_003490, CJ185_004695, CJ185_005050, CJ185_005480.
* 3-Oxostearoyl-[acp] => (3R)-3-Hydroxyoctadecanoyl-[acyl-carrier protein]. 3-Oxostearoyl-[acp] + NADPH + H+ <=> (3R)-3-Hydroxyoctadecanoyl-[acyl-carrier protein] + NADP+ (R07763, EC 1.1.1.100). Catalysed by 3-oxoacyl-[acyl-carrier protein] reductase: CJ185_001605.

[Modules complete in this genome]
* beta-Oxidation, acyl-CoA synthesis (M00086)
